One subsystem of output_orthofinder_from_HS (PaulineGHG/aucomana), a genome-scale metabolic model of an organism or community that the file does not name: 10 reactions and 8 genes.

1. ATP phosphoribosyltransferase
   1-(5-phospho-β-D-ribosyl)-ATP + diphosphate ⇌ ATP + 5-phospho-α-D-ribose 1-diphosphate  (cytosol)
   Genes: ECIAI1_2089

2. histidinol-phosphate aminotransferase
   L-histidinol phosphate + 2-oxoglutarate ⇌ 3-(imidazol-4-yl)-2-oxopropyl phosphate + L-glutamate  (cytosol)
   Genes: ECIAI1_2091

3. histidinol-phosphatase/imidazoleglycerol- phosphate dehydratase
   L-histidinol phosphate + H2O → histidinol + phosphate  (cytosol)
   Genes: ECIAI1_2092

4. histidinol dehydrogenase
   histidinol + NAD+ ⇌ H+ + histidinal + NADH  (cytosol)
   Genes: ECIAI1_2090

5. histidinol dehydrogenase
   histidinal + H2O + NAD+ → 2 H+ + L-histidine + NADH  (cytosol)
   Genes: ECIAI1_2090

6. phosphoribosyl-AMP cyclohydrolase/phosphoribosyl-ATP pyrophosphatase
   1-(5-phospho-β-D-ribosyl)-ATP + H2O → 1-(5-phospho-β-D-ribosyl)-AMP + diphosphate + H+  (cytosol)
   Genes: ECIAI1_2096

7. phosphoribosyl-AMP cyclohydrolase/phosphoribosyl-ATP pyrophosphatase
   1-(5-phospho-β-D-ribosyl)-AMP + H2O → 1-(5-phospho-β-D-ribosyl)-5-[(5-phosphoribosylamino)methylideneamino]imidazole-4-carboxamide  (cytosol)
   Genes: ECIAI1_2096

8. phosphoribosylformimino-5-aminoimidazole carboxamide ribotide isomerase
   1-(5-phospho-β-D-ribosyl)-5-[(5-phosphoribosylamino)methylideneamino]imidazole-4-carboxamide → phosphoribulosylformimino-AICAR-phosphate  (cytosol)
   Genes: ECIAI1_2094

9. imidazole glycerol phosphate synthase, glutamine amidotransferase
   phosphoribulosylformimino-AICAR-phosphate + L-glutamine → H+ + L-glutamate + D-erythro-1-(imidazol-4-yl)-glycerol 3-phosphate + 5-amino-1-(5-phospho-D-ribosyl)imidazole-4-carboxamide  (cytosol)
   Genes: (ECIAI1_2095) or (ECIAI1_2093)

10. histidinol-phosphatase/imidazoleglycerol- phosphate dehydratase
   D-erythro-1-(imidazol-4-yl)-glycerol 3-phosphate → H2O + 3-(imidazol-4-yl)-2-oxopropyl phosphate  (cytosol)
   Genes: ECIAI1_2092

Subsystem: L-histidine biosynthesis